# Cardiolipin Biosynthesis CL(16:1(9Z)/16:1(9Z)/18:2(9Z,12Z)/18:1(9Z)) (SMP0069006, PW070019)

Organism: Mus musculus
Category: Metabolite Pathway / Metabolic
Propagated by homology from SMP0027557

## Summary
Cardiolipin (CL) is an important component of the inner mitochondrial membrane where it constitutes about 20% of the total lipid composition. It is essential for the optimal function of numerous enzymes that are involved in mitochondrial energy metabolism (Wikipedia). Cardiolipin biosynthesis occurs mainly in the mitochondria, but there also exists an alternative synthesis route for CDP-diacylglycerol that takes place in the endoplasmic reticulum. This second route may supplement this pathway. All membrane-localized enzymes are coloured dark green in the image. First, dihydroxyacetone phosphate (or glycerone phosphate) from glycolysis is used by the cytosolic enzyme glycerol-3-phosphate dehydrogenase [NAD(+)] to synthesize sn-glycerol 3-phosphate. Second, the mitochondrial outer membrane enzyme glycerol-3-phosphate acyltransferase esterifies an acyl-group to the sn-1 position of sn-glycerol 3-phosphate to form 1-acyl-sn-glycerol 3-phosphate (lysophosphatidic acid or LPA). Third, the enzyme 1-acyl-sn-glycerol-3-phosphate acyltransferase converts LPA into phosphatidic acid (PA or 1,2-diacyl-sn-glycerol 3-phosphate) by esterifying an acyl-group to the sn-2 position of the glycerol backbone. PA is then transferred to the inner mitochondrial membrane to continue cardiolipin synthesis. Fourth, magnesium-dependent phosphatidate cytidylyltransferase catalyzes the conversion of PA into CDP-diacylglycerol. Fifth, CDP-diacylglycerol--glycerol-3-phosphate 3-phosphatidyltransferase synthesizes phosphatidylglycerophosphate (PGP). Sixth, phosphatidylglycerophosphatase and protein-tyrosine phosphatase dephosphorylates PGP to form phosphatidylglycerol (PG). Last, cardiolipin synthase catalyzes the synthesis of cardiolipin by transferring a phosphatidyl group from a second CDP-diacylglycerol to PG. It requires a divalent metal cation cofactor.

## Proteins
Glycerol-3-phosphate acyltransferase 1, mitochondrial (Gpam, Q61586); Phosphatidylglycerophosphatase and protein-tyrosine phosphatase 1 (Ptpmt1, Q66GT5); CDP-diacylglycerol--glycerol-3-phosphate 3-phosphatidyltransferase, mitochondrial (Pgs1, Q8BHF7); Phosphatidate cytidylyltransferase 2 (Cds2, Q99L43); 1-acyl-sn-glycerol-3-phosphate acyltransferase epsilon (Agpat5, Q9D1E8); Cardiolipin synthase (CMP-forming) (Crls1, Q80ZM8); Glycerol-3-phosphate dehydrogenase [NAD(+)], cytoplasmic (Gpd1, P13707)

## Metabolites
CDP-DG(16:1(9Z)/16:1(9Z)); CDP-DG(18:2(9Z,12Z)/18:1(9Z)); CL(16:1(9Z)/16:1(9Z)/18:2(9Z,12Z)/18:1(9Z)); Coenzyme A; Cytidine monophosphate; Cytidine triphosphate; Dihydroxyacetone phosphate; Glycerol 3-phosphate; Hydrogen Ion; LPA(16:1(9Z)/0:0); NAD; NADH; PA(16:1(9Z)/16:1(9Z)); PG(16:1(9Z)/16:1(9Z)); PGP(16:1(9Z)/16:1(9Z)); Palmitoleyl-CoA; Phosphate; Pyrophosphate; Water

## Reactions and transport
1. NADH + Dihydroxyacetone phosphate + Hydrogen Ion => NAD + Glycerol 3-phosphate; catalysed by Glycerol-3-phosphate dehydrogenase [NAD(+)], cytoplasmic (Gpd1)
2. Palmitoleyl-CoA + Glycerol 3-phosphate => Coenzyme A + LPA(16:1(9Z)/0:0); catalysed by Glycerol-3-phosphate acyltransferase 1, mitochondrial (Gpam)
3. LPA(16:1(9Z)/0:0) + Palmitoleyl-CoA => Coenzyme A + PA(16:1(9Z)/16:1(9Z)); catalysed by 1-acyl-sn-glycerol-3-phosphate acyltransferase epsilon (Agpat5)
4. Transport: PA(16:1(9Z)/16:1(9Z)) [Mitochondrial Outer Membrane] => PA(16:1(9Z)/16:1(9Z)) [Mitochondrial Inner Membrane]
5. Cytidine triphosphate + PA(16:1(9Z)/16:1(9Z)) => CDP-DG(16:1(9Z)/16:1(9Z)) + Pyrophosphate; catalysed by Phosphatidate cytidylyltransferase 2 (Cds2); EC 2.7.7.41
6. CDP-DG(16:1(9Z)/16:1(9Z)) + Glycerol 3-phosphate => Cytidine monophosphate + PGP(16:1(9Z)/16:1(9Z)); catalysed by CDP-diacylglycerol--glycerol-3-phosphate 3-phosphatidyltransferase, mitochondrial (Pgs1); EC 2.7.8.5
7. PGP(16:1(9Z)/16:1(9Z)) + Water => PG(16:1(9Z)/16:1(9Z)) + Phosphate; catalysed by Phosphatidylglycerophosphatase and protein-tyrosine phosphatase 1 (Ptpmt1)
8. CDP-DG(18:2(9Z,12Z)/18:1(9Z)) + PG(16:1(9Z)/16:1(9Z)) => Cytidine monophosphate + CL(16:1(9Z)/16:1(9Z)/18:2(9Z,12Z)/18:1(9Z)); catalysed by Cardiolipin synthase (CMP-forming) (Crls1)

## Linked pathways
Glycolysis via Dihydroxyacetone phosphate

## References
PMID 22409430